Sulfur relay system - Mycoplasma capricolum subsp. capripneumoniae 87001
KEGG pathway mcai04122
Organism: Mycoplasma capricolum subsp. capripneumoniae 87001 (Prokaryotes > Bacteria > Mycoplasmatota > Mycoplasma)
Projected from a reference pathway through KEGG orthologs, so not all of it need apply to this organism.
Class: Genetic Information Processing > Folding, sorting and degradation

Ubiquitin and ubiquitin-like proteins (Ubls) are signalling messengers that control many cellular functions, such as cell proliferation, apoptosis, and DNA repair. It is suggested that Ub-protein modification evolved from prokaryotic sulfurtransfer systems. Molybdenum cofactor (Moco) and thiamin are sulfur-containing cofactors whose biosynthesis includes a key sulfur transfer step that uses unique sulfur carrier proteins, MoaD and ThiS. Ubiquitin, MoaD, and ThiS are all structurally related proteins whose C-termini are activated through adenylation by homologous E1-like enzymes. s2T biosynthesis may share similar chemistry with Moco and thiamin synthesis. In Saccharomyces cerevisiae, Urm1 and Uba4 function as part of a ubl protein conjugation system, though they have sequence homology to bacterial sulfur-transfer enzymes and the ability to function in sulfur transfer.

[Genes]
* MCCG_0610: thiouridylase [K00566; EC 2.8.1.13]
* MCCG_0293: thiamine biosynthesis protein ThiI [K03151; EC 2.8.1.4]
